Pathway: Metabolic pathways - Antrostomus carolinensis (chuck-will's-widow) (part 5 of 11)
KEGG pathway acar01100
Organism: Antrostomus carolinensis (chuck-will's-widow) (Eukaryotes > Animals > Birds > other Neoaves)
The steps and any description are KEGG's general ones. This genome's genes are matched to them by orthology.
Only part of this genome's gene assignments is listed here.

[Malonate semialdehyde pathway, propanoyl-CoA => acetyl-CoA (module M00013, partly present)]
5) 3-Oxopropanoate <=> Acetyl-CoA. 3-Oxopropanoate + CoA + NAD+ <=> Acetyl-CoA + CO2 + NADH + H+ (R00705, EC 1.2.1.18, 1.2.1.27). Catalysed by malonate-semialdehyde dehydrogenase (acetylating) / methylmalonate-semialdehyde dehydrogenase: ALDH6A1 (104519698). Alternatively: 3-Oxopropanoate + CoA + NADP+ <=> Acetyl-CoA + CO2 + NADPH + H+ (R00706, EC 1.2.1.18). Catalysed by malonate-semialdehyde dehydrogenase (acetylating) / methylmalonate-semialdehyde dehydrogenase: ALDH6A1.

[Heparan sulfate degradation (module M00078, partly present)]
1) Heparan sulfate <=> (GlcA)2 (GlcN)1 (GlcNAc)1 (LIdoA)1 (S)4. Heparan sulfate + H2O <=> Heparan sulfate + G13034 (R07811, EC 3.2.1.166, 3.2.1.-). Catalysed by heparanase: HPSE (104517534); heparanase 2: HPSE2 (104521262).
2) (GlcA)2 (GlcN)1 (GlcNAc)1 (LIdoA)1 (S)4 <=> (GlcA)2 (GlcN)1 (GlcNAc)1 (LIdoA)1 (S)3. G13034 + H2O <=> G13035 + Sulfate (R07812, EC 3.1.6.13). Catalysed by iduronate 2-sulfatase: IDS.
3) (GlcA)2 (GlcN)1 (GlcNAc)1 (LIdoA)1 (S)3 <=> (GlcA)2 (GlcN)1 (GlcNAc)1 (S)3. G13035 + H2O <=> G13036 + L-Iduronic acid (R07813, EC 3.2.1.76). Catalysed by L-iduronidase: IDUA.
4) (GlcA)2 (GlcN)1 (GlcNAc)1 (S)3 <=> (GlcA)2 (GlcN)1 (GlcNAc)1 (S)2. Reaction R07814.
5) (GlcA)2 (GlcN)1 (GlcNAc)1 (S)2 <=> (GlcA)2 (GlcNAc)2 (S)2. Acetyl-CoA + G13037 <=> CoA + G13038 (R07815, EC 2.3.1.78). Catalysed by heparan-alpha-glucosaminide N-acetyltransferase: HGSNAT (104527410).
6) (GlcA)2 (GlcNAc)2 (S)2 <=> (GlcA)2 (GlcNAc)1 (S)2. Reaction R07816.
7) (GlcA)2 (GlcNAc)1 (S)2 <=> (GlcA)2 (GlcNAc)1 (S)1. Reaction R07817.
8) (GlcA)2 (GlcNAc)1 (S)1 <=> (GlcA)1 (GlcNAc)1 (S)1. G13040 + H2O <=> G09660 + D-Glucuronate (R07818, EC 3.2.1.31). Catalysed by beta-glucuronidase: GUSB.
9) (GlcA)1 (GlcNAc)1 (S)1 <=> (GlcA)1 (GlcNAc)1. G09660 + H2O <=> G02632 + Sulfate (R07819, EC 3.1.6.14). Catalysed by N-acetylglucosamine-6-sulfatase: GNS.

[NAD biosynthesis, tryptophan => quinolinate => NAD (module M00912, partly present)]
1) L-Tryptophan <=> L-Formylkynurenine. Reaction R00678 (TDO2, 104531226), as in step 1 of module M00038.
2) L-Formylkynurenine <=> L-Kynurenine. Reaction R01959.
3) L-Kynurenine <=> 3-Hydroxy-L-kynurenine. Reaction R01960 (KMO), as in step 3 of module M00038.
4) 3-Hydroxy-L-kynurenine <=> 3-Hydroxyanthranilate. Reaction R02668 (KYNU), as in step 4 of module M00038.
5) 3-Hydroxyanthranilate <=> 2-Amino-3-carboxymuconate semialdehyde. Reaction R02665 (HAAO), as in step 5 of module M00038.
6) 2-Amino-3-carboxymuconate semialdehyde <=> Quinolinate. Quinolinate + H2O <=> 2-Amino-3-carboxymuconate semialdehyde (R04293). Non-enzymatic.
7) Quinolinate <=> Nicotinate D-ribonucleotide. Reaction R03348.
8) Nicotinate D-ribonucleotide <=> Deamino-NAD+. ATP + Nicotinate D-ribonucleotide <=> Diphosphate + Deamino-NAD+ (R03005, EC 2.7.7.1, 2.7.7.18). Catalysed by nicotinamide mononucleotide adenylyltransferase: NMNAT1 (104518003), NMNAT2 (104523096), 104530360.
9) Deamino-NAD+ <=> NAD+. ATP + Deamino-NAD+ + L-Glutamine + H2O <=> AMP + Diphosphate + NAD+ + L-Glutamate (R00257, EC 6.3.5.1). Catalysed by NAD+ synthase (glutamine-hydrolysing): NADSYN1 (104524634).

[O-glycan biosynthesis, mucin type core (module M00056, partly present)]
1) [Protein]-L-serine + UDP-N-acetyl-D-galactosamine <=> Tn antigen. UDP-N-acetyl-D-galactosamine + [Protein]-L-serine <=> UDP + Tn antigen (R05907, EC 2.4.1.41). Catalysed by polypeptide N-acetylgalactosaminyltransferase: GALNT1 (104521431), GALNTL6 (104521991), GALNT11 (104525574), 104527427, GALNT4 (104527435), GALNT15 (104527671), GALNT16 (104528255), GALNT3 (104528314), GALNT7 (104529052), GALNT8 (104529140), GALNT2 (104529183), 104529900, GALNT12 (104531415), GALNT14 (104531848).
2) Tn antigen <=> Thomsen-Friedenreich antigen. UDP-D-galactose + Tn antigen <=> UDP + Thomsen-Friedenreich antigen (R05908, EC 2.4.1.122). Catalysed by glycoprotein-N-acetylgalactosamine 3-beta-galactosyltransferase: C1GALT1 (104529875); C1GALT1-specific chaperone 1: C1GALT1C1 (104520969).
3) Thomsen-Friedenreich antigen <=> (Gal)1 (GalNAc)1 (GlcNAc)1 (Ser/Thr)1. UDP-N-acetyl-D-glucosamine + Thomsen-Friedenreich antigen <=> UDP + G00025 (R05912, EC 2.4.1.102). Catalysed by beta-1,3-galactosyl-O-glycosyl-glycoprotein beta-1,6-N-acetylglucosaminyltransferase: 104530745; N-acetylglucosaminyltransferase 3, mucin type: 104531636; beta-1,6-N-acetylglucosaminyltransferase 4: GCNT4 (104521178).
4) From the product of step 1: Tn antigen <=> (GalNAc)1 (GlcNAc)1 (Ser/Thr)1. Reaction R05909.
5) (GalNAc)1 (GlcNAc)1 (Ser/Thr)1 <=> (GalNAc)1 (GlcNAc)2 (Ser/Thr)1. UDP-N-acetyl-D-glucosamine + G00028 <=> UDP + G00029 (R05915, EC 2.4.1.148). Catalysed by N-acetylglucosaminyltransferase 3, mucin type: 104531636.
6) From the product of step 1: Tn antigen <=> (GalNAc)1 (GlcNAc)1 (Ser/Thr)1. UDP-N-acetyl-D-glucosamine + Tn antigen <=> UDP + G00031 (R05910, EC 2.4.1.102). Catalysed by beta-1,3-galactosyl-O-glycosyl-glycoprotein beta-1,6-N-acetylglucosaminyltransferase: 104530745.

[C5 isoprenoid biosynthesis, mevalonate pathway (module M00095, partly present)]
1) Acetyl-CoA <=> Acetoacetyl-CoA. Reaction R00238 (ACAT1, ACAA2, ACAA1), as in step 28 of module M00087.
2) Acetoacetyl-CoA + Acetyl-CoA <=> (S)-3-Hydroxy-3-methylglutaryl-CoA. (S)-3-Hydroxy-3-methylglutaryl-CoA + CoA <=> Acetyl-CoA + H2O + Acetoacetyl-CoA (R01978, EC 2.3.3.10). Catalysed by hydroxymethylglutaryl-CoA synthase: HMGCS1 (104519139).
3) (S)-3-Hydroxy-3-methylglutaryl-CoA <=> (R)-Mevalonate. (R)-Mevalonate + CoA + 2 NADP+ <=> (S)-3-Hydroxy-3-methylglutaryl-CoA + 2 NADPH + 2 H+ (R02082, EC 1.1.1.34). Catalysed by hydroxymethylglutaryl-CoA reductase (NADPH): HMGCR (104529373).
4) (R)-Mevalonate <=> (R)-5-Phosphomevalonate. ATP + (R)-Mevalonate <=> ADP + (R)-5-Phosphomevalonate (R02245, EC 2.7.1.36). Catalysed by mevalonate kinase: MVK (104520598).
5) (R)-5-Phosphomevalonate <=> (R)-5-Diphosphomevalonate. Reaction R03245.
6) (R)-5-Diphosphomevalonate <=> Isopentenyl diphosphate. Reaction R01121.
7) Isopentenyl diphosphate <=> Dimethylallyl diphosphate (R01123, EC 5.3.3.2). Catalysed by isopentenyl-diphosphate Delta-isomerase: 104519407.

[Urea cycle (module M00029, partly present)]
1) Ammonia <=> Carbamoyl phosphate. 2 ATP + Ammonia + CO2 + H2O <=> 2 ADP + Orthophosphate + Carbamoyl phosphate (R00149, EC 6.3.4.16). Catalysed by carbamoyl-phosphate synthase (ammonia): CPS1 (104531757).
2) Carbamoyl phosphate + L-Ornithine <=> L-Citrulline. Carbamoyl phosphate + L-Ornithine <=> Orthophosphate + L-Citrulline (R01398, EC 2.1.3.3). Catalysed by ornithine carbamoyltransferase: OTC (104518086).
3) L-Citrulline + L-Aspartate <=> N-(L-Arginino)succinate. ATP + L-Citrulline + L-Aspartate <=> AMP + Diphosphate + N-(L-Arginino)succinate (R01954, EC 6.3.4.5). Catalysed by argininosuccinate synthase: ASS1 (104526857).
4) N-(L-Arginino)succinate <=> L-Arginine + Fumarate. Reaction R01086.
5) L-Arginine <=> L-Ornithine + Urea. Reaction R00551 (ARG2), as in step 1 of module M00134.

[Guanine ribonucleotide biosynthesis, IMP => GDP,GTP (module M00050, partly present)]
1) IMP <=> Xanthosine 5'-phosphate. IMP + NAD+ + H2O <=> Xanthosine 5'-phosphate + NADH + H+ (R01130, EC 1.1.1.205). Catalysed by IMP dehydrogenase: 104532345.
2) Xanthosine 5'-phosphate <=> GMP. ATP + Xanthosine 5'-phosphate + Ammonia <=> AMP + Diphosphate + GMP (R01230, EC 6.3.5.2). Catalysed by GMP synthase (glutamine-hydrolysing): GMPS (104525627). Alternatively: ATP + Xanthosine 5'-phosphate + L-Glutamine + H2O <=> AMP + Diphosphate + GMP + L-Glutamate (R01231, EC 6.3.5.2). Catalysed by GMP synthase (glutamine-hydrolysing): GMPS.
3) GMP <=> GDP. Reaction R00332.
4) GDP <=> GTP. ATP + GDP <=> ADP + GTP (R00330, EC 2.7.4.6). Catalysed by nucleoside-diphosphate kinase: 104517995, 104519950, 104522821, NME7, NME6; adenylate/nucleoside-diphosphate kinase: AK9.

[Catecholamine biosynthesis, tyrosine => dopamine => noradrenaline => adrenaline (module M00042, partly present)]
1) L-Tyrosine <=> 3,4-Dihydroxy-L-phenylalanine. L-Tyrosine + Oxygen <=> 3,4-Dihydroxy-L-phenylalanine + H2O (R00731, EC 1.14.18.1). Catalysed by tyrosinase: TYR (104522941). Alternatively: Tetrahydrobiopterin + L-Tyrosine + Oxygen <=> 3,4-Dihydroxy-L-phenylalanine + Dihydrobiopterin + H2O (R01815, EC 1.14.16.2). Catalysed by tyrosine 3-monooxygenase: TH (104520875), 104523802.
2) 3,4-Dihydroxy-L-phenylalanine <=> Dopamine. 3,4-Dihydroxy-L-phenylalanine <=> Dopamine + CO2 (R02080, EC 4.1.1.28). Catalysed by aromatic-L-amino-acid/L-tryptophan decarboxylase: DDC.
3) Dopamine <=> L-Noradrenaline. Dopamine + 2 Ascorbate + Oxygen <=> L-Noradrenaline + 2 Monodehydroascorbate + H2O (R02535, EC 1.14.17.1). Catalysed by dopamine beta-monooxygenase: DBH (104517771).
4) L-Noradrenaline <=> L-Adrenaline. Reaction R02533.

[beta-Oxidation, peroxisome, VLCFA (module M00861, partly present)]
1) (6Z,9Z,12Z,15Z,18Z,21Z)-Tetracosahexaenoyl-CoA => (2E,6Z,9Z,12Z,15Z,18Z,21Z)-Tetracosaheptaenoyl-CoA. (6Z,9Z,12Z,15Z,18Z,21Z)-Tetracosahexaenoyl-CoA + Oxygen <=> (2E,6Z,9Z,12Z,15Z,18Z,21Z)-Tetracosaheptaenoyl-CoA + Hydrogen peroxide (R07934, EC 1.3.3.6). Catalysed by acyl-CoA oxidase: ACOX1, ACOX3.
2) (2E,6Z,9Z,12Z,15Z,18Z,21Z)-Tetracosaheptaenoyl-CoA => (3R,6Z,9Z,12Z,15Z,18Z,21Z)-3-Hydroxytetracosahexaenoyl-CoA. Reaction R07935.
3) (3R,6Z,9Z,12Z,15Z,18Z,21Z)-3-Hydroxytetracosahexaenoyl-CoA => (6Z,9Z,12Z,15Z,18Z,21Z)-3-Oxotetracosahexaenoyl-CoA. Reaction R07936.
4) (6Z,9Z,12Z,15Z,18Z,21Z)-3-Oxotetracosahexaenoyl-CoA => (4Z,7Z,10Z,13Z,16Z,19Z)-Docosahexaenoyl-CoA. (4Z,7Z,10Z,13Z,16Z,19Z)-Docosahexaenoyl-CoA + Acetyl-CoA <=> CoA + (6Z,9Z,12Z,15Z,18Z,21Z)-3-Oxotetracosahexaenoyl-CoA (R07937, EC 2.3.1.16, 2.3.1.176). Catalysed by acetyl-CoA acyltransferase 1: ACAA1; sterol carrier protein 2: 104528412.
5) New starting compound: (6Z,9Z,12Z,15Z,18Z)-Tetracosapentaenoyl-CoA => (2E,6Z,9Z,12Z,15Z,18Z)-Tetracosahexaenoyl-CoA. (6Z,9Z,12Z,15Z,18Z)-Tetracosapentaenoyl-CoA + Oxygen <=> (2E,6Z,9Z,12Z,15Z,18Z)-Tetracosahexaenoyl-CoA + Hydrogen peroxide (R07950, EC 1.3.3.6). Catalysed by acyl-CoA oxidase: ACOX1, ACOX3.
6) (2E,6Z,9Z,12Z,15Z,18Z)-Tetracosahexaenoyl-CoA => (3R,6Z,9Z,12Z,15Z,18Z)-3-Hydroxytetracosapentaenoyl-CoA. Reaction R07951.
7) (3R,6Z,9Z,12Z,15Z,18Z)-3-Hydroxytetracosapentaenoyl-CoA => (6Z,9Z,12Z,15Z,18Z)-3-Oxotetracosapentaenoyl-CoA. Reaction R07952.
8) (6Z,9Z,12Z,15Z,18Z)-3-Oxotetracosapentaenoyl-CoA => (4Z,7Z,10Z,13Z,16Z)-Docosapentaenoyl-CoA. (4Z,7Z,10Z,13Z,16Z)-Docosapentaenoyl-CoA + Acetyl-CoA <=> CoA + (6Z,9Z,12Z,15Z,18Z)-3-Oxotetracosapentaenoyl-CoA (R07953, EC 2.3.1.16, 2.3.1.176). Catalysed by acetyl-CoA acyltransferase 1: ACAA1; sterol carrier protein 2: 104528412.

[Inositol phosphate metabolism, Ins(1,3,4,5)P4 => Ins(1,3,4)P3 => myo-inositol (module M00131, partly present)]
1) 1D-myo-Inositol 1,3,4,5-tetrakisphosphate <=> 1D-myo-Inositol 1,3,4-trisphosphate. 1D-myo-Inositol 1,3,4,5-tetrakisphosphate + H2O <=> 1D-myo-Inositol 1,3,4-trisphosphate + Orthophosphate (R03430, EC 3.1.3.56). Catalysed by inositol polyphosphate 5-phosphatase INPP5A: INPP5A (104521172); inositol polyphosphate 5-phosphatase INPP5J/K: INPP5K (104519324), INPP5J (104532884).
2) 1D-myo-Inositol 1,3,4-trisphosphate <=> D-myo-Inositol 3,4-bisphosphate. Reaction R03427.
3) D-myo-Inositol 3,4-bisphosphate <=> 1D-myo-Inositol 3-phosphate. D-myo-Inositol 3,4-bisphosphate + H2O <=> 1D-myo-Inositol 3-phosphate + Orthophosphate (R04372, EC 3.1.3.66). Catalysed by inositol polyphosphate-4-phosphatase: INPP4A (104526159).
4) 1D-myo-Inositol 3-phosphate <=> myo-Inositol. 1D-myo-Inositol 3-phosphate + H2O <=> myo-Inositol + Orthophosphate (R01187, EC 3.1.3.25). Catalysed by myo-inositol-1(or 4)-monophosphatase: IMPA1 (104517748), IMPA2 (104526132).

[Glycosaminoglycan biosynthesis, linkage tetrasaccharide (module M00057, partly present)]
1) [Protein]-L-serine <=> (Xyl)1 (Ser)1. UDP-D-xylose + [Protein]-L-serine <=> UDP + G00154 (R05925, EC 2.4.2.26). Catalysed by protein xylosyltransferase: XYLT1 (104521193), XYLT2 (104528003).
2) (Xyl)1 (Ser)1 <=> (Gal)1 (Xyl)1 (Ser)1. UDP-D-galactose + G00154 <=> UDP + G00155 (R05926, EC 2.4.1.133). Catalysed by xylosylprotein 4-beta-galactosyltransferase: B4GALT7 (104519178).
3) (Gal)1 (Xyl)1 (Ser)1 <=> (Gal)2 (Xyl)1 (Ser)1. UDP-D-galactose + G00155 <=> UDP + G00156 (R05927, EC 2.4.1.134). Catalysed by galactosylxylosylprotein 3-beta-galactosyltransferase: B3GALT6 (104520744).
4) (Gal)2 (Xyl)1 (Ser)1 <=> (Gal)2 (GlcA)1 (Xyl)1 (Ser)1. Reaction R05928.

[Glycine cleavage system (module M00621, partly present)]
1) Glycine + Lipoylprotein <=> [Protein]-S8-aminomethyldihydrolipoyllysine + CO2 (R03425, EC 1.4.4.2). Catalysed by glycine cleavage system P protein (glycine dehydrogenase): GLDC.
2) [Protein]-S8-aminomethyldihydrolipoyllysine + Tetrahydrofolate <=> Dihydrolipoylprotein + 5,10-Methylenetetrahydrofolate + Ammonia. Reaction R04125.
3) Dihydrolipoylprotein <=> Lipoylprotein. Dihydrolipoylprotein + NAD+ <=> Lipoylprotein + NADH + H+ (R03815, EC 1.8.1.4). Catalysed by dihydrolipoyl dehydrogenase: DLD.
4) From the substrate of step 2: Glycine + Tetrahydrofolate <=> Ammonia + 5,10-Methylenetetrahydrofolate. Reaction R01221 (GLDC, DLD, GCSH), as in step 10 of module M00532.

[Molybdenum cofactor biosynthesis, GTP => molybdenum cofactor (module M00880, partly present)]
1) GTP <=> (8S)-3',8-Cyclo-7,8-dihydroguanosine 5'-triphosphate. GTP + S-Adenosyl-L-methionine + Reduced acceptor <=> (8S)-3',8-Cyclo-7,8-dihydroguanosine 5'-triphosphate + 5'-Deoxyadenosine + L-Methionine + Acceptor (R09394, EC 4.1.99.22). Catalysed by GTP 3',8-cyclase / cyclic pyranopterin monophosphate synthase: MOCS1 (104527816).
2) (8S)-3',8-Cyclo-7,8-dihydroguanosine 5'-triphosphate <=> Precursor Z. (8S)-3',8-Cyclo-7,8-dihydroguanosine 5'-triphosphate + H2O <=> Precursor Z + Diphosphate (R11372, EC 4.6.1.17). Catalysed by GTP 3',8-cyclase / cyclic pyranopterin monophosphate synthase: MOCS1.
3) Precursor Z <=> Molybdopterin. Precursor Z + 2 Thiocarboxy-[sulfur-carrier protein] <=> Molybdopterin + 2 Sulfur-carrier protein (R09395, EC 2.8.1.12). Catalysed by molybdopterin synthase catalytic subunit: 104522473.
4) Molybdopterin <=> Adenylated molybdopterin. Reaction R09726.
5) Adenylated molybdopterin <=> Molybdoenzyme molybdenum cofactor. Reaction R09735.

[C21-Steroid hormone biosynthesis, progesterone => cortisol/cortisone (module M00109, partly present)]
1) Progesterone <=> 17alpha-Hydroxyprogesterone. Progesterone + [Reduced NADPH---hemoprotein reductase] + Oxygen <=> 17alpha-Hydroxyprogesterone + [Oxidized NADPH---hemoprotein reductase] + H2O (R02211, EC 1.14.14.19). Catalysed by steroid 17alpha-monooxygenase / 17alpha-hydroxyprogesterone deacetylase: CYP17A1.
2) 17alpha-Hydroxyprogesterone <=> 11-Deoxycortisol. Reaction R03326.
3) 11-Deoxycortisol <=> Cortisol. Reaction R02843.
4) Cortisol <=> Cortisone. Cortisol + NADP+ <=> Cortisone + NADPH + H+ (R02836, EC 1.1.1.146). Catalysed by corticosteroid 11-beta-dehydrogenase isozyme 1: 104517466, 104532741.

[Serine biosynthesis, glycerate-3P => serine (module M00020, partly present)]
1) 3-Phospho-D-glycerate <=> 3-Phosphonooxypyruvate. Reaction R01513.
2) 3-Phosphonooxypyruvate <=> O-Phospho-L-serine. O-Phospho-L-serine + 2-Oxoglutarate <=> 3-Phosphonooxypyruvate + L-Glutamate (R04173, EC 2.6.1.52). Catalysed by phosphoserine aminotransferase: PSAT1 (104526970).
3) O-Phospho-L-serine <=> L-Serine. O-Phospho-L-serine + H2O <=> L-Serine + Orthophosphate (R00582, EC 3.1.3.3). Catalysed by phosphoserine phosphatase: PSPH (104519736).

[Glycosaminoglycan biosynthesis, heparan sulfate backbone (module M00059, partly present)]
1) (Gal)2 (GlcA)1 (Xyl)1 (Ser)1 <=> (Gal)2 (GlcA)1 (GlcNAc)1 (Xyl)1 (Ser)1. UDP-N-acetyl-D-glucosamine + G00157 <=> UDP + G00162 (R05930, EC 2.4.1.223). Catalysed by alpha-1,4-N-acetylglucosaminyltransferase EXTL2: EXTL2 (104518395); alpha-1,4-N-acetylglucosaminyltransferase EXTL3: EXTL3 (104527822).
2) (Gal)2 (GlcA)1 (GlcNAc)1 (Xyl)1 (Ser)1 <=> (Gal)2 (GlcA)2 (GlcNAc)1 (Xyl)1 (Ser)1. Reaction R05935.
3) (Gal)2 (GlcA)2 (GlcNAc)1 (Xyl)1 (Ser)1 <=> (Gal)2 (GlcA)2 (GlcNAc)2 (Xyl)1 (Ser)1. UDP-N-acetyl-D-glucosamine + G00163 <=> UDP + G00164 (R05936, EC 2.4.1.224). Catalysed by alpha-1,4-N-acetylglucosaminyltransferase EXTL3: EXTL3.

[Creatine pathway (module M00047, partly present)]
1) L-Arginine <=> Guanidinoacetate. L-Arginine + Glycine <=> L-Ornithine + Guanidinoacetate (R00565, EC 2.1.4.1). Catalysed by glycine amidinotransferase: GATM (104525957).
2) Guanidinoacetate <=> Creatine. Reaction R01883.
3) Creatine <=> Phosphocreatine. ATP + Creatine <=> ADP + Phosphocreatine (R01881, EC 2.7.3.2). Catalysed by creatine kinase: CKB (104523889), 104530337.
4) Phosphocreatine <=> Creatinine. Phosphocreatine <=> Creatinine + Orthophosphate (R07420). Non-enzymatic.

[Conjugated bile acid biosynthesis, cholate => taurocholate/glycocholate (module M00106, partly present)]
1) Cholic acid <=> Choloyl-CoA. Reaction R02794.
2) Choloyl-CoA <=> Taurocholate. Choloyl-CoA + Taurine <=> CoA + Taurocholate (R03720, EC 2.3.1.65). Catalysed by bile acid-CoA:amino acid N-acyltransferase: 104522067.
3) From the product of step 1: Choloyl-CoA <=> Glycocholate. Choloyl-CoA + Glycine <=> CoA + Glycocholate (R03718, EC 2.3.1.65). Catalysed by bile acid-CoA:amino acid N-acyltransferase: 104522067.

[Sulfoglycolipids biosynthesis, ceramide/1-alkyl-2-acylglycerol => sulfatide/seminolipid (module M00067, partly present)]
1) N-Acylsphingosine <=> Galactosylceramide. Reaction R01500.
2) Galactosylceramide <=> Sulfatide. 3'-Phosphoadenylyl sulfate + Galactosylceramide <=> Adenosine 3',5'-bisphosphate + Sulfatide (R04017, EC 2.8.2.11). Catalysed by galactosylceramide sulfotransferase: 104521280.
3) New starting compound: 1-Alkyl-2-acylglycerol <=> Galactosyl-1-alkyl-2-acylglycerol. Reaction R10804.
4) Galactosyl-1-alkyl-2-acylglycerol <=> Seminolipid. 3'-Phosphoadenylyl sulfate + Galactosyl-1-alkyl-2-acylglycerol <=> Adenosine 3',5'-bisphosphate + Seminolipid (R10805, EC 2.8.2.11). Catalysed by galactosylceramide sulfotransferase: 104521280.

[Phosphatidylethanolamine (PE) biosynthesis, ethanolamine => PE (module M00092, partly present)]
1) Ethanolamine <=> Ethanolamine phosphate. ATP + Ethanolamine <=> ADP + Ethanolamine phosphate (R01468, EC 2.7.1.82). Catalysed by ethanolamine kinase: 104528381; choline/ethanolamine kinase: CHKA.
2) Ethanolamine phosphate <=> CDP-ethanolamine. CTP + Ethanolamine phosphate <=> Diphosphate + CDP-ethanolamine (R02038, EC 2.7.7.14). Catalysed by ethanolamine-phosphate cytidylyltransferase: PCYT2 (104532025).
3) CDP-ethanolamine <=> Phosphatidylethanolamine. Reaction R02057.

[Phosphatidylethanolamine (PE) biosynthesis, PA => PS => PE (module M00093, partly present)]
1) Phosphatidate <=> CDP-diacylglycerol. CTP + Phosphatidate <=> Diphosphate + CDP-diacylglycerol (R01799, EC 2.7.7.41). Catalysed by phosphatidate cytidylyltransferase: CDS2 (104521863), CDS1 (104527403).
2) CDP-diacylglycerol <=> Phosphatidylserine. Reaction R01800.
3) Phosphatidylserine <=> Phosphatidylethanolamine. Phosphatidylserine <=> Phosphatidylethanolamine + CO2 (R02055, EC 4.1.1.65). Catalysed by phosphatidylserine decarboxylase: PISD (104526145).

[GPI-anchor remodeling (module M00983, partly present)]
1) C22970 <=> C22971. C22970 + H2O <=> C22971 + Hexadecanoic acid (R13398, EC 3.-.-.-). Catalysed by GPI inositol-deacylase: PGAP1 (104518413).
2) C22971 <=> C22963. C22971 + H2O <=> C22963 + Ethanolamine phosphate (R13399, EC 3.1.-.-). Catalysed by ethanolamine phosphate phosphodiesterase: MPPE1 (104528680).
3) C22963 <=> C22964. Reaction R13394.
4) C22964 <=> C22965. Reaction R13396.

[GDP-Man biosynthesis, Man => GDP-Man (module M01015, partly present)]
1) D-Mannose <=> D-Mannose 6-phosphate. ATP + D-Mannose <=> ADP + D-Mannose 6-phosphate (R01326, EC 2.7.1.1). Catalysed by hexokinase: 104524158, HKDC1, HK1.
2) D-Mannose 6-phosphate <=> D-Mannose 1-phosphate (R01818, EC 5.4.2.8). Catalysed by phosphomannomutase: PMM1 (104522768), PMM2 (104525980).
3) D-Mannose 1-phosphate <=> GDP-mannose. Reaction R00885.

[Further reactions]
- Obtusifoliol <=> 4alpha-Methyl-5alpha-ergosta-8,14,24(28)-trien-3beta-ol. Obtusifoliol + 3 [Reduced NADPH---hemoprotein reductase] + 3 Oxygen <=> 4alpha-Methyl-5alpha-ergosta-8,14,24(28)-trien-3beta-ol + Formate + 3 [Oxidized NADPH---hemoprotein reductase] + 4 H2O (R05731, EC 1.14.14.154). Catalysed by sterol 14alpha-demethylase: CYP51A1.
- 5-Dehydroavenasterol <=> Isofucosterol (R07487, EC 1.3.1.21). Catalysed by 7-dehydrocholesterol reductase: DHCR7.
- Isofucosterol <=> beta-Sitosterol. Isofucosterol + NADPH + H+ <=> beta-Sitosterol + NADP+ (R07488, EC 1.3.1.-). Catalysed by Delta24-sterol reductase: DHCR24.
- 5-Dehydroepisterol <=> 24-Methylenecholesterol (R07492, EC 1.3.1.21). Catalysed by 7-dehydrocholesterol reductase: DHCR7.
- 24-Methylenecholesterol <=> Campesterol. 24-Methylenecholesterol + NADPH + H+ <=> Campesterol + NADP+ (R07493, EC 1.3.1.-). Catalysed by Delta24-sterol reductase: DHCR24.
- OPC8-CoA <=> trans-2-Enoyl-OPC8-CoA. OPC8-CoA + FAD <=> trans-2-Enoyl-OPC8-CoA + FADH2 (R07888, EC 1.3.3.6). Catalysed by acyl-CoA oxidase: ACOX1, ACOX3.
- 3-Oxo-OPC8-CoA <=> OPC6-CoA. OPC6-CoA + Acetyl-CoA <=> CoA + 3-Oxo-OPC8-CoA (R07891, EC 2.3.1.16). Catalysed by acetyl-CoA acyltransferase 1: ACAA1.
- OPC6-CoA <=> trans-2-Enoyl-OPC6-CoA. OPC6-CoA + FAD <=> trans-2-Enoyl-OPC6-CoA + FADH2 (R07892, EC 1.3.3.6). Catalysed by acyl-CoA oxidase: ACOX1, ACOX3.
- 3-Oxo-OPC6-CoA <=> OPC4-CoA. OPC4-CoA + Acetyl-CoA <=> CoA + 3-Oxo-OPC6-CoA (R07895, EC 2.3.1.16). Catalysed by acetyl-CoA acyltransferase 1: ACAA1.
- OPC4-CoA <=> trans-2-Enoyl-OPC4-CoA. OPC4-CoA + FAD <=> trans-2-Enoyl-OPC4-CoA + FADH2 (R07896, EC 1.3.3.6). Catalysed by acyl-CoA oxidase: ACOX1, ACOX3.
- 3-Oxo-OPC4-CoA <=> (+)-7-Isojasmonic acid CoA. (+)-7-Isojasmonic acid CoA + Acetyl-CoA <=> CoA + 3-Oxo-OPC4-CoA (R07899, EC 2.3.1.16). Catalysed by acetyl-CoA acyltransferase 1: ACAA1.
- Citrate <=> Acetyl-CoA. ATP + Citrate + CoA <=> ADP + Orthophosphate + Acetyl-CoA + Oxaloacetate (R00352, EC 2.3.3.8). Catalysed by ATP citrate (pro-S)-lyase: ACLY (104530485).
- (2S)-Ethylmalonyl-CoA <=> (2R)-Ethylmalonyl-CoA (R09979, EC 5.1.99.1). Catalysed by methylmalonyl-CoA/ethylmalonyl-CoA epimerase: MCEE.
- 2-Oxoglutarate <=> L-Glutamate. L-Glutamate + NADP+ + H2O <=> 2-Oxoglutarate + Ammonia + NADPH + H+ (R00248, EC 1.4.1.3). Catalysed by glutamate dehydrogenase (NAD(P)+): 104524480, GLUD1 (104528402).
- D-Erythrose 4-phosphate + Glycerone phosphate <=> Sedoheptulose 1,7-bisphosphate. Sedoheptulose 1,7-bisphosphate <=> Glycerone phosphate + D-Erythrose 4-phosphate (R01829, EC 4.1.2.13). Catalysed by fructose-bisphosphate aldolase, class I: 104518854, 104532903.
- 7,8-Dihydroneopterin 3'-triphosphate <=> 7,8-Dihydroneopterin. 7,8-Dihydroneopterin 3'-triphosphate + 3 H2O <=> 7,8-Dihydroneopterin + 3 Orthophosphate (R04620, EC 3.1.3.1). Catalysed by alkaline phosphatase: 104521343, 104525150.
- 3-Methyl-2-oxobutanoic acid <=> L-Valine. L-Valine + 2-Oxoglutarate <=> 3-Methyl-2-oxobutanoic acid + L-Glutamate (R01214, EC 2.6.1.42). Catalysed by branched-chain amino acid aminotransferase: 104519399.
- (S)-3-Methyl-2-oxopentanoic acid <=> L-Isoleucine. L-Isoleucine + 2-Oxoglutarate <=> (S)-3-Methyl-2-oxopentanoic acid + L-Glutamate (R02199, EC 2.6.1.42). Catalysed by branched-chain amino acid aminotransferase: 104519399.
- D-Glycerate <=> 2-Phospho-D-glycerate. D-Glycerate + ATP <=> 2-Phospho-D-glycerate + ADP (R08572, EC 2.7.1.165). Catalysed by glycerate 2-kinase: GLYCTK (104522698).
- Malonyl-[acp] methyl ester <=> 3-Ketoglutaryl-[acp] methyl ester. Malonyl-[acp] methyl ester + Malonyl-[acyl-carrier protein] <=> 3-Ketoglutaryl-[acp] methyl ester + CO2 + Acyl-carrier protein (R10115, EC 2.3.1.179). Catalysed by 3-oxoacyl-[acyl-carrier-protein] synthase II: OXSM.
- Glutaryl-[acp] methyl ester <=> 3-Ketopimeloyl-[acp] methyl ester. Glutaryl-[acp] methyl ester + Malonyl-[acyl-carrier protein] <=> 3-Ketopimeloyl-[acp] methyl ester + CO2 + Acyl-carrier protein (R10119, EC 2.3.1.179). Catalysed by 3-oxoacyl-[acyl-carrier-protein] synthase II: OXSM.
- alpha-D-Sedoheptulopyranose 7-phosphate <=> 2-epi-5-epi-Valiolone. alpha-D-Sedoheptulopyranose 7-phosphate <=> 2-epi-5-epi-Valiolone + Orthophosphate (R10937, EC 4.2.3.152). Catalysed by 2-epi-5-epi-valiolone synthase: 104529679.
- Dodecanoyl-[acyl-carrier protein] <=> Dodecanoic acid. Dodecanoyl-[acyl-carrier protein] + H2O <=> Acyl-carrier protein + Dodecanoic acid (R04014, EC 3.1.2.21). Catalysed by medium-chain acyl-[acyl-carrier-protein] hydrolase: OLAH (104528435).
- Uridine <=> alpha-D-Ribose 1-phosphate. Uridine + Orthophosphate <=> Uracil + alpha-D-Ribose 1-phosphate (R01876, EC 2.4.2.3). Catalysed by uridine phosphorylase: UPP2 (104526659), UPP1 (104532772).
- Riboflavin <=> FMN. ATP + Riboflavin <=> ADP + FMN (R00549, EC 2.7.1.26). Catalysed by riboflavin kinase: RFK (104524539).
- 1-Phosphatidyl-D-myo-inositol <=> (GlcNAc)1 (Ino-P)1. UDP-N-acetyl-D-glucosamine + 1-Phosphatidyl-D-myo-inositol <=> UDP + G00143 (R05916, EC 2.4.1.198). Catalysed by phosphatidylinositol N-acetylglucosaminyltransferase subunit A: PIGA (104528595); phosphatidylinositol N-acetylglucosaminyltransferase subunit H: PIGH (104523151); phosphatidylinositol N-acetylglucosaminyltransferase subunit P: PIGP (104532645); dolichol phosphate-mannose biosynthesis regulatory protein: DPM2 (104524429); phosphatidylinositol N-acetylglucosaminyltransferase subunit Y: PIGY (104528746).
- (GlcNAc)1 (Ino-P)1 <=> (GlcN)1 (Ino-P)1. G00143 + H2O <=> G00144 + Acetate (R05917, EC 3.5.1.89). Catalysed by N-acetylglucosaminylphosphatidylinositol deacetylase: PIGL (104533027).
- (GlcN)1 (Ino(acyl)-P)1 <=> (GlcN)1 (Ino(acyl)-P)1 (Man)1. Dolichyl phosphate D-mannose + G00145 <=> Dolichyl phosphate + G00146 (R05919, EC 2.4.1.-). Catalysed by GPI mannosyltransferase 1 subunit X: PIGX (104527530).
- (GlcN)1 (Ino(acyl)-P)1 (Man)1 <=> (GlcN)1 (Ino(acyl)-P)1 (Man)2. G00146 + Dolichyl phosphate D-mannose <=> G13128 + Dolichyl phosphate (R12350, EC 2.4.1.-). Catalysed by GPI mannosyltransferase 2: PIGV (104519322).
- (GlcN)1 (Ino(acyl)-P)1 (Man)2 (EtN)1 (P)1 <=> (GlcN)1 (Ino(acyl)-P)1 (Man)3 (EtN)1 (P)1. Dolichyl phosphate D-mannose + G00148 <=> Dolichyl phosphate + G00149 (R05922, EC 2.4.1.-). Catalysed by GPI mannosyltransferase 3: PIGB (104530675).
- (GlcN)1 (Ino(acyl)-P)1 (Man)3 (EtN)1 (P)1 <=> (GlcN)1 (Ino(acyl)-P)1 (Man)3 (EtN)2 (P)2. Phosphatidylethanolamine + G00149 <=> 1,2-Diacyl-sn-glycerol + G13044 (R08107, EC 2.7.-.-). Catalysed by GPI ethanolamine phosphate transferase 2/3 subunit F: PIGF (104525094); GPI ethanolamine phosphate transferase 3 subunit O: 104520326.
- (GlcN)1 (Ino(acyl)-P)1 (Man)3 (EtN)2 (P)2 <=> (GlcN)1 (Ino(acyl)-P)1 (Man)3 (EtN)3 (P)3. Phosphatidylethanolamine + G13044 <=> 1,2-Diacyl-sn-glycerol + G13152 (R12702, EC 2.7.-.-). Catalysed by GPI ethanolamine phosphate transferase 2/3 subunit F: PIGF.
- 5-Methoxy-2-methyl-3-(all-trans-polyprenyl)benzene-1,4-diol <=> 3-Demethylubiquinol. 5-Methoxy-2-methyl-3-(all-trans-polyprenyl)benzene-1,4-diol + Reduced acceptor + Oxygen <=> 3-Demethylubiquinol + Acceptor + H2O (R12067, EC 1.14.99.60). Catalysed by 3-demethoxyubiquinol 3-hydroxylase: COQ7.
- L-Cystathionine <=> L-Homocysteine. L-Cystathionine + H2O <=> L-Homocysteine + Ammonia + Pyruvate (R01286, EC 4.4.1.13). Catalysed by kynurenine---oxoglutarate transaminase / cysteine-S-conjugate beta-lyase / glutamine---phenylpyruvate transaminase: KYAT3 (104518902), KYAT1 (104523500).
- Cob(II)yrinate a,c diamide <=> Adenosyl cobyrinate a,c diamide. 2 ATP + 2 Cob(II)yrinate a,c diamide + [Reduced NADPH---hemoprotein reductase] <=> 2 Triphosphate + 2 Adenosyl cobyrinate a,c diamide + [Oxidized NADPH---hemoprotein reductase] (R12184, EC 2.5.1.17). Catalysed by cob(I)alamin adenosyltransferase: MMAB (104532184).
- 5-Carboxy-2-pentenoyl-CoA <=> (3S)-3-Hydroxyadipyl-CoA. 5-Carboxy-2-pentenoyl-CoA + H2O <=> (3S)-3-Hydroxyadipyl-CoA (R06942, EC 4.2.1.17). Catalysed by enoyl-CoA hydratase: ECHS1; enoyl-CoA hydratase / 3-hydroxyacyl-CoA dehydrogenase / 3,2-trans-enoyl-CoA isomerase: EHHADH; enoyl-CoA hydratase / long-chain 3-hydroxyacyl-CoA dehydrogenase: HADHA.
- (3S)-3-Hydroxyadipyl-CoA <=> 3-Oxoadipyl-CoA. (3S)-3-Hydroxyadipyl-CoA + NAD+ <=> 3-Oxoadipyl-CoA + NADH + H+ (R06941, EC 1.1.1.35). Catalysed by enoyl-CoA hydratase / 3-hydroxyacyl-CoA dehydrogenase / 3,2-trans-enoyl-CoA isomerase: EHHADH.
- Coproporphyrin III <=> Fe-coproporphyrin III. Fe-coproporphyrin III + 2 H+ <=> Coproporphyrin III + Fe2+ (R11329, EC 4.99.1.9). Catalysed by protoporphyrin/coproporphyrin ferrochelatase: FECH.
- D-Fructose 6-phosphate <=> D-Mannose 6-phosphate. D-Mannose 6-phosphate <=> D-Fructose 6-phosphate (R00772, EC 5.3.1.8). Catalysed by mannose-6-phosphate isomerase: MPI (104528406).
- Oxaloacetate <=> L-Aspartate. L-Aspartate + 2-Oxoglutarate <=> Oxaloacetate + L-Glutamate (R00355, EC 2.6.1.1). Catalysed by aspartate aminotransferase, cytoplasmic: GOT1; aspartate aminotransferase, mitochondrial: GOT2.
- Pyruvate <=> L-Alanine. L-Alanine + 2-Oxoglutarate <=> Pyruvate + L-Glutamate (R00258, EC 2.6.1.2). Catalysed by alanine transaminase: GPT2 (104524765).
- Glycine <=> 5-Aminolevulinate. Succinyl-CoA + Glycine <=> 5-Aminolevulinate + CoA + CO2 (R00830, EC 2.3.1.37). Catalysed by 5-aminolevulinate synthase: ALAS1 (104523112).
- (R)-4'-Phosphopantothenoyl-L-cysteine <=> Pantetheine 4'-phosphate. (R)-4'-Phosphopantothenoyl-L-cysteine <=> Pantetheine 4'-phosphate + CO2 (R03269, EC 4.1.1.36). Catalysed by phosphopantothenoylcysteine decarboxylase: PPCDC (104518201).
